Listeria_monocytogenes_SLCC_2378 (opencobra/cobratoolbox): Histidine metabolism
Organism: Listeria monocytogenes
12 reactions and 12 genes.

reaction | equation | compartment | EC | gene rule | PMID
ATP phosphoribosyltransferase | ATP + 5-Phospho-alpha-D-ribose 1-diphosphate => Diphosphate + 1-(5-Phosphoribosyl)-ATP | cytosol | 2.4.2.17 | 879088.6.peg.598 and 879088.6.peg.599 | -
phosphoribosyl-ATP pyrophosphatase | H2O + 1-(5-Phosphoribosyl)-ATP => H+ + Diphosphate + 1-(5-Phosphoribosyl)-AMP | cytosol | 3.6.1.31 | 879088.6.peg.591 and 879088.6.peg.592 | -
phosphoribosyl-AMP cyclohydrolase | H2O + 1-(5-Phosphoribosyl)-AMP => 1-(5-Phosphoribosyl)-5-[(5-phosphoribosylamino)methylideneamino]imidazole-4-carboxamide | cytosol | 3.5.4.19 | 879088.6.peg.591 and 879088.6.peg.592 | -
1-(5-phosphoribosyl)-5-[(5-phosphoribosylamino)methylideneamino)imidazole-4-carboxamide isomerase | 1-(5-Phosphoribosyl)-5-[(5-phosphoribosylamino)methylideneamino]imidazole-4-carboxamide <=> 5-[(5-phospho-1-deoxyribulos-1-ylamino)methylideneamino]-1-(5-phosphoribosyl)imidazole-4-carboxamide | cytosol | 5.3.1.16 | 879088.6.peg.594 | -
Imidazole-glycerol-3-phosphate synthase | L-glutamine + 5-[(5-phospho-1-deoxyribulos-1-ylamino)methylideneamino]-1-(5-phosphoribosyl)imidazole-4-carboxamide => 5-Amino-1-(5-Phospho-D-ribosyl)imidazole-4-carboxamide + D-erythro-1-(Imidazol-4-yl)glycerol 3-phosphate + L-glutamate(1-) + H+ | cytosol | 2.4.2.-, 4.1.3.-, 4.3.2. | 879088.6.peg.1116 or 879088.6.peg.595 | -
imidazoleglycerol-phosphate dehydratase | D-erythro-1-(Imidazol-4-yl)glycerol 3-phosphate => H2O + 3-(Imidazol-4-yl)-2-oxopropyl phosphate | cytosol | 4.2.1.19 | 879088.6.peg.596 | -
Histidinol-phosphate aminotransferase (EC 2.6.1.9) | 2-Oxoglutarate + L-Histidinol phosphate <=> L-glutamate(1-) + 3-(Imidazol-4-yl)-2-oxopropyl phosphate | cytosol | 2.6.1.9 | 879088.6.peg.1950 | -
histidinol-phosphatase | H2O + L-Histidinol phosphate => L-Histidinol + phosphate | cytosol | 3.1.3.15 | 879088.6.peg.600 | -
histidinol dehydrogenase | H2O + L-Histidinol + 2 NAD+ => 3 H+ + L-histidine + 2 NADH | cytosol | 1.1.1.23 | 879088.6.peg.597 | -
L-histidinol:NAD+ oxidoreductase | L-Histidinol + NAD+ <=> H+ + L-Histidinal + NADH | cytosol | - | 879088.6.peg.597 | -
L-histidinal:NAD+ oxidoreductase | H2O + L-Histidinal + NAD+ => 2 H+ + L-histidine + NADH | cytosol | - | 879088.6.peg.597 | -
iad[c] amidohydrolase | H2O + Indole-3-acetamide => indole-3-acetate + Ammonium | cytosol | - | 879088.6.peg.306 | -